Glyoxylate and dicarboxylate metabolism in an organism or community that the file does not name
Subsystem of MegaModel for ASV00001;seqs=10697401;samples=1978 from 2 members (ModelSEED/MicrobiomeNotebooks), a genome-scale metabolic model of an organism or community that the file does not name. It holds 4 reactions and 4 genes.
The model file names no subsystems; reactions are grouped by the subsystem or pathway that their identifiers have in BiGG, VMH, KEGG or MetaCyc, so a group may be only a fragment of its pathway.

- 4-hydroxy-2-oxoglutarate(2-) <-> glyoxylate + Pyruvate in the cytosol. 2-dehydro-3-deoxy-phosphogluconate aldolase (EC 4.1.2.14), encoded by ADH70_RS01075 and ADH70_RS01075. MetaNetX MNXR1487.
- glyoxylate + H2O + NAD+ -> oxalate(2-) + 2 H+ + NADH in the cytosol. Glyoxylate Oxidase, encoded by ADH70_RS08425. MetaNetX MNXR100304.
- 2-Hydroxy-3-oxopropanoate + H+ + NADH -> D-glycerate + NAD+ in the cytosol. tartronate semialdehyde reductase irreversible, encoded by ADH70_RS10520 or ADH70_RS04160.
- 2-Hydroxy-3-oxopropanoate + H+ + NADPH <-> D-glycerate + NADP+ in the cytosol. tartronate semialdehyde reductase, NADP (EC 1.1.1.60), encoded by ADH70_RS04160 or ADH70_RS10520. MetaNetX MNXR6034.

Genes: ADH70_RS01075, ADH70_RS08425, ADH70_RS10520, ADH70_RS04160